Cyanoamino acid metabolism - Bifidobacterium breve JCM 7019
KEGG pathway bbrc00460
Organism: Bifidobacterium breve JCM 7019 (Prokaryotes > Bacteria > Actinomycetota > Bifidobacterium)
Derived from the reference map by orthology, which does not show that the pathway is active here.
Class: Metabolism > Metabolism of other amino acids

Reactions:
* Dhurrin => (S)-4-Hydroxymandelonitrile. Dhurrin + H2O <=> (S)-4-Hydroxymandelonitrile + beta-D-Glucose (R10035, EC 3.2.1.21). Catalysed by beta-glucosidase: B7019_0852, B7019_1608, B7019_1637; beta-glucosidase: B7019_0469, B7019_0574, B7019_1830.
* Prunasin => Mandelonitrile. Prunasin + H2O <=> Mandelonitrile + D-Glucose (R02558, EC 3.2.1.21). Catalysed by beta-glucosidase: B7019_0852, B7019_1608, B7019_1637; beta-glucosidase: B7019_0469, B7019_0574, B7019_1830.
* Amygdalin => Prunasin. Prunasin + D-Glucose <=> Amygdalin + H2O (R02985, EC 3.2.1.21). Catalysed by beta-glucosidase: B7019_0852, B7019_1608, B7019_1637; beta-glucosidase: B7019_0469, B7019_0574, B7019_1830.
* Lotaustralin => (2R)-2-Hydroxy-2-methylbutanenitrile. Lotaustralin + H2O <=> (2R)-2-Hydroxy-2-methylbutanenitrile + beta-D-Glucose (R10039, EC 3.2.1.21). Catalysed by beta-glucosidase: B7019_0852, B7019_1608, B7019_1637; beta-glucosidase: B7019_0469, B7019_0574, B7019_1830.
* Linamarin => Acetone cyanohydrin. Linamarin + H2O <=> Acetone cyanohydrin + beta-D-Glucose (R10040, EC 3.2.1.21). Catalysed by beta-glucosidase: B7019_0852, B7019_1608, B7019_1637; beta-glucosidase: B7019_0469, B7019_0574, B7019_1830.
